Metabolic pathways - Pontivivens ytuae (part 6 of 9)
KEGG pathway poz01100
Organism: Pontivivens ytuae (Prokaryotes > Bacteria > Alphaproteobacteria > Pontivivens)
Projected from a reference pathway through KEGG orthologs, so not all of it need apply to this organism.

Further reactions
  2-Oxoadipate <=> Glutaryl-CoA. 2-Oxoadipate + CoA + NAD+ <=> Glutaryl-CoA + CO2 + NADH + H+ (R01933, EC 1.2.1.-). Catalysed by dihydrolipoyl dehydrogenase: lpdA; 2-oxoglutarate dehydrogenase E2 component (dihydrolipoamide succinyltransferase): odhB.
  6-Deoxy-6-sulfo-D-fructose <=> 6-Deoxy-6-sulfo-D-fructose 1-phosphate. ATP + 6-Deoxy-6-sulfo-D-fructose <=> ADP + 6-Deoxy-6-sulfo-D-fructose 1-phosphate (R10970, EC 2.7.1.184). Catalysed by sulfofructose kinase: I0K15_15020.
  Malonyl-[acyl-carrier protein] + Hexadecanoyl-[acp] <=> 3-Oxostearoyl-[acp]. Hexadecanoyl-[acp] + Malonyl-[acyl-carrier protein] <=> 3-Oxostearoyl-[acp] + Acyl-carrier protein + CO2 (R07762, EC 2.3.1.179, 2.3.1.41). Catalysed by 3-oxoacyl-[acyl-carrier-protein] synthase I: fabB; 3-oxoacyl-[acyl-carrier-protein] synthase II: fabF.
  3-Oxostearoyl-[acp] <=> (3R)-3-Hydroxyoctadecanoyl-[acyl-carrier protein]. 3-Oxostearoyl-[acp] + NADPH + H+ <=> (3R)-3-Hydroxyoctadecanoyl-[acyl-carrier protein] + NADP+ (R07763, EC 1.1.1.100). Catalysed by 3-oxoacyl-[acyl-carrier protein] reductase: I0K15_00955, I0K15_06880, I0K15_10970, I0K15_13370, fabG.
  (3R)-3-Hydroxyoctadecanoyl-[acyl-carrier protein] <=> (2E)-Octadecenoyl-[acp]. (3R)-3-Hydroxyoctadecanoyl-[acyl-carrier protein] <=> (2E)-Octadecenoyl-[acp] + H2O (R07764, EC 2.3.1.-, 4.2.1.-). Catalysed by 3-hydroxyacyl-[acyl-carrier-protein] dehydratase: I0K15_10045, fabZ.
  (2E)-Octadecenoyl-[acp] <=> Octadecanoyl-[acyl-carrier protein]. (2E)-Octadecenoyl-[acp] + NADH + H+ <=> Octadecanoyl-[acyl-carrier protein] + NAD+ (R07765, EC 1.3.1.9). Catalysed by enoyl-[acyl-carrier protein] reductase I: fabI, I0K15_05510.
  Retinol <=> Retinal. Retinol + NAD+ <=> Retinal + NADH + H+ (R02124, EC 1.1.1.1). Catalysed by S-(hydroxymethyl)glutathione dehydrogenase / alcohol dehydrogenase: I0K15_09385, I0K15_12375; alcohol dehydrogenase, propanol-preferring: I0K15_18265, adhP (I0K15_20530).
  CoA <=> Acyl-carrier protein. CoA + Apo-[acyl-carrier protein] <=> Adenosine 3',5'-bisphosphate + Acyl-carrier protein (R01625, EC 2.7.8.7). Catalysed by holo-[acyl-carrier protein] synthase: I0K15_01190.
  Pantetheine 4'-phosphate <=> Dephospho-CoA. Dephospho-CoA + H2O <=> Pantetheine 4'-phosphate + AMP (R03036, EC 3.6.1.9). Catalysed by nucleoside triphosphate diphosphatase: mazG (I0K15_18330).
  Acetoacetyl-CoA <=> Acetoacetate. Succinyl-CoA + Acetoacetate <=> Succinate + Acetoacetyl-CoA (R00410, EC 2.8.3.5). Catalysed by 3-oxoacid CoA-transferase subunit A: I0K15_07155; 3-oxoacid CoA-transferase subunit B: I0K15_07160.
  Acetoacetyl-CoA <=> (S)-3-Hydroxybutanoyl-CoA. (S)-3-Hydroxybutanoyl-CoA + NADP+ <=> Acetoacetyl-CoA + NADPH + H+ (R01976, EC 1.1.1.157). Catalysed by 3-hydroxybutyryl-CoA dehydrogenase: I0K15_00510.
  (S)-3-Hydroxybutanoyl-CoA <=> (R)-3-Hydroxybutanoyl-CoA (R03276, EC 5.1.2.3). Catalysed by 3-hydroxyacyl-CoA dehydrogenase / enoyl-CoA hydratase / 3-hydroxybutyryl-CoA epimerase: I0K15_00905.
  (R)-3-Hydroxybutanoyl-CoA <=> Poly-beta-hydroxybutyrate. n (R)-3-Hydroxybutanoyl-CoA <=> Poly-beta-hydroxybutyrate + n CoA (R04254, EC 2.3.1.304). Catalysed by poly[(R)-3-hydroxyalkanoate] polymerase subunit PhaC: I0K15_04705, phaC (I0K15_04730), I0K15_14145.
  Poly-beta-hydroxybutyrate <=> (R)-3-((R)-3-Hydroxybutanoyloxy)butanoate. Poly-beta-hydroxybutyrate + H2O <=> Poly[(R)-3-hydroxybutanoate]x + (R)-3-((R)-3-Hydroxybutanoyloxy)butanoate (R05118, EC 3.1.1.75). Catalysed by poly(3-hydroxybutyrate) depolymerase: I0K15_05965.
  3-Oxopropanoate <=> beta-Alanine. L-Alanine + 3-Oxopropanoate <=> Pyruvate + beta-Alanine (R00907, EC 2.6.1.18). Catalysed by beta-alanine--pyruvate transaminase: I0K15_11150.
  Propanoyl-CoA <=> 2-Methylacetoacetyl-CoA. Propanoyl-CoA + Acetyl-CoA <=> CoA + 2-Methylacetoacetyl-CoA (R00927, EC 2.3.1.16). Catalysed by acetyl-CoA acyltransferase: I0K15_03900.
  L-Glutamate <=> L-Glutamine. L-Glutamine + H2O <=> L-Glutamate + Ammonia (R00256, EC 3.5.1.2, 6.3.5.5). Catalysed by carbamoyl-phosphate synthase large subunit: carB; carbamoyl-phosphate synthase small subunit: carA; phosphoribosylformylglycinamidine synthase subunit PurQ / glutaminase: purQ.
  L-Glutamate <=> D-Glutamate (R00260, EC 5.1.1.3). Catalysed by glutamate racemase: I0K15_00840.
  2-Oxoglutarate <=> L-Glutamate. 2 L-Glutamate + NADP+ <=> L-Glutamine + 2-Oxoglutarate + NADPH + H+ (R00114, EC 1.4.1.13). Catalysed by glutamate synthase (NADPH) large chain: gltB; glutamate synthase (NADPH) small chain: I0K15_08635.
  L-Glutamate <=> (S)-1-Pyrroline-5-carboxylate. (S)-1-Pyrroline-5-carboxylate + NAD+ + 2 H2O <=> L-Glutamate + NADH + H+ (R00707, EC 1.2.1.88). Catalysed by RHH-type transcriptional regulator, proline utilization regulon repressor / proline dehydrogenase / delta 1-pyrroline-5-carboxylate dehydrogenase: putA.
  2-Oxoglutarate <=> L-Glutamate. L-Glutamate + NAD+ + H2O <=> 2-Oxoglutarate + Ammonia + NADH + H+ (R00243, EC 1.4.1.3). Catalysed by glutamate dehydrogenase (NAD(P)+): I0K15_04445.
  Glyoxylate <=> Glycolate. Glycolate + NADP+ <=> Glyoxylate + NADPH + H+ (R00465, EC 1.1.1.79). Catalysed by glyoxylate/hydroxypyruvate reductase: I0K15_08220.
  (4R)-4-Hydroxy-2-oxoglutarate <=> L-erythro-4-Hydroxyglutamate. L-erythro-4-Hydroxyglutamate + 2-Oxoglutarate <=> (4R)-4-Hydroxy-2-oxoglutarate + L-Glutamate (R05052, EC 2.6.1.1). Catalysed by aspartate aminotransferase: I0K15_19450; aspartate aminotransferase: I0K15_01470.
  L-erythro-4-Hydroxyglutamate <=> L-1-Pyrroline-3-hydroxy-5-carboxylate. L-1-Pyrroline-3-hydroxy-5-carboxylate + NAD+ + 2 H2O <=> L-erythro-4-Hydroxyglutamate + NADH + H+ (R04444, EC 1.2.1.88). Catalysed by RHH-type transcriptional regulator, proline utilization regulon repressor / proline dehydrogenase / delta 1-pyrroline-5-carboxylate dehydrogenase: putA.
  L-erythro-4-Hydroxyglutamate <=> L-1-Pyrroline-3-hydroxy-5-carboxylate. L-1-Pyrroline-3-hydroxy-5-carboxylate + NADP+ + 2 H2O <=> L-erythro-4-Hydroxyglutamate + NADPH + H+ (R04445, EC 1.2.1.88). Catalysed by RHH-type transcriptional regulator, proline utilization regulon repressor / proline dehydrogenase / delta 1-pyrroline-5-carboxylate dehydrogenase: putA.
  L-erythro-4-Hydroxyglutamate <=> L-4-Hydroxyglutamate semialdehyde. L-erythro-4-Hydroxyglutamate + NADH + H+ <=> L-4-Hydroxyglutamate semialdehyde + NAD+ + H2O (R05051, EC 1.2.1.88). Catalysed by RHH-type transcriptional regulator, proline utilization regulon repressor / proline dehydrogenase / delta 1-pyrroline-5-carboxylate dehydrogenase: putA.
  (4R)-4-Hydroxy-2-oxoglutarate <=> L-erythro-4-Hydroxyglutamate. D-Aspartate + (4R)-4-Hydroxy-2-oxoglutarate <=> Oxaloacetate + L-erythro-4-Hydroxyglutamate (R05053, EC 2.6.1.21). Catalysed by D-alanine transaminase: I0K15_13320.
  Glyoxylate <=> Glycolate. Glycolate + Acceptor <=> Glyoxylate + Reduced acceptor (R00476, EC 1.1.99.14). Catalysed by glycolate dehydrogenase FAD-linked subunit: I0K15_14640; glycolate dehydrogenase FAD-binding subunit: glcE; glycolate dehydrogenase iron-sulfur subunit: glcF.
  L-Serine + Glyoxylate <=> Glycine + Hydroxypyruvate. L-Serine + Pyruvate <=> Hydroxypyruvate + L-Alanine (R00585, EC 2.6.1.51). Catalysed by alanine-glyoxylate transaminase / serine-glyoxylate transaminase / serine-pyruvate transaminase: I0K15_20090.
  Glycine <=> L-2-Amino-3-oxobutanoic acid. Acetyl-CoA + Glycine <=> CoA + L-2-Amino-3-oxobutanoic acid (R00371, EC 2.3.1.29). Catalysed by glycine C-acetyltransferase: I0K15_10900.
  Glycine <=> L-Threonine. L-Threonine <=> Glycine + Acetaldehyde (R00751, EC 4.1.2.48). Catalysed by threonine aldolase: I0K15_08805.
  L-Threonine <=> L-2-Amino-3-oxobutanoic acid. L-Threonine + NAD+ <=> L-2-Amino-3-oxobutanoic acid + NADH + H+ (R01465, EC 1.1.1.103). Catalysed by threonine 3-dehydrogenase: tdh (I0K15_10895).
  Acetate <=> Acetyl adenylate. ATP + Acetate <=> Diphosphate + Acetyl adenylate (R00316, EC 6.2.1.1). Catalysed by acetyl-CoA synthetase: acs, I0K15_15385.
  Acetyl adenylate <=> Acetyl-CoA. Acetyl adenylate + CoA <=> AMP + Acetyl-CoA (R00236, EC 6.2.1.1). Catalysed by acetyl-CoA synthetase: acs, I0K15_15385.
  Acetaldehyde <=> Acetate. Acetaldehyde + NAD+ + H2O <=> Acetate + NADH + H+ (R00710, EC 1.2.1.3). Catalysed by aldehyde dehydrogenase (NAD+): I0K15_10980.
  Methylphosphonate <=> alpha-D-Ribose 1-methylphosphonate 5-triphosphate. ATP + Methylphosphonate <=> alpha-D-Ribose 1-methylphosphonate 5-triphosphate + Adenine (R10185, EC 2.7.8.37). Catalysed by alpha-D-ribose 1-methylphosphonate 5-triphosphate synthase subunit PhnL: phnL (I0K15_12255); alpha-D-ribose 1-methylphosphonate 5-triphosphate synthase subunit PhnI: I0K15_12210; alpha-D-ribose 1-methylphosphonate 5-triphosphate synthase subunit PhnH: phnH (I0K15_12205); alpha-D-ribose 1-methylphosphonate 5-triphosphate synthase subunit PhnG: phnG (I0K15_12200).
  alpha-D-Ribose 1-methylphosphonate 5-triphosphate <=> alpha-D-Ribose 1-methylphosphonate 5-phosphate. alpha-D-Ribose 1-methylphosphonate 5-triphosphate + H2O <=> alpha-D-Ribose 1-methylphosphonate 5-phosphate + Diphosphate (R10186, EC 3.6.1.63). Catalysed by alpha-D-ribose 1-methylphosphonate 5-triphosphate diphosphatase: I0K15_00090, I0K15_02155, I0K15_12270, I0K15_12465, I0K15_15630.
  alpha-D-Ribose 1-methylphosphonate 5-phosphate <=> alpha-D-Ribose 1,2-cyclic phosphate 5-phosphate. alpha-D-Ribose 1-methylphosphonate 5-phosphate + S-Adenosyl-L-methionine + Reduced acceptor <=> alpha-D-Ribose 1,2-cyclic phosphate 5-phosphate + Methane + L-Methionine + 5'-Deoxyadenosine + Acceptor (R10204, EC 4.7.1.1). Catalysed by alpha-D-ribose 1-methylphosphonate 5-phosphate C-P lyase: I0K15_12230.
  alpha-D-Ribose 1,2-cyclic phosphate 5-phosphate <=> D-Ribose 1,5-bisphosphate. alpha-D-Ribose 1,2-cyclic phosphate 5-phosphate + H2O <=> D-Ribose 1,5-bisphosphate (R10205, EC 3.1.4.55). Catalysed by phosphoribosyl 1,2-cyclic phosphate phosphodiesterase: I0K15_02295.
  D-Ribose 1,5-bisphosphate <=> 5-Phospho-alpha-D-ribose 1-diphosphate. D-Ribose 1,5-bisphosphate + ATP <=> 5-Phospho-alpha-D-ribose 1-diphosphate + ADP (R06836, EC 2.7.4.23). Catalysed by ribose 1,5-bisphosphokinase: phnN (I0K15_12260).
  Pyruvate <=> (R)-Lactate. (R)-Lactate + 2 Ferricytochrome c <=> Pyruvate + 2 Ferrocytochrome c + 2 H+ (R00197, EC 1.1.2.4). Catalysed by D-lactate dehydrogenase (cytochrome): I0K15_13670.
  Pyruvate <=> Acetyl-CoA. Pyruvate + CoA + NAD+ <=> Acetyl-CoA + CO2 + NADH + H+ (R00209, EC 1.2.1.104). Catalysed by pyruvate dehydrogenase E1 component subunit alpha: pdhA (I0K15_18695); pyruvate dehydrogenase E1 component subunit beta: I0K15_18690; dihydrolipoyl dehydrogenase: lpdA; pyruvate dehydrogenase E2 component (dihydrolipoyllysine-residue acetyltransferase): I0K15_18680.
  Pyruvate <=> (R)-Lactate. (R)-Lactate + NAD+ <=> Pyruvate + NADH + H+ (R00704, EC 1.1.1.28). Catalysed by D-lactate dehydrogenase: I0K15_04025.
  Pyruvate <=> L-Cysteine. L-Cysteine + H2O <=> Hydrogen sulfide + Pyruvate + Ammonia (R00782, EC 4.4.1.13). Catalysed by cysteine-S-conjugate beta-lyase: I0K15_17055.
  L-Cystine <=> Thiocysteine. L-Cystine + H2O <=> Pyruvate + Ammonia + Thiocysteine (R02408, EC 4.4.1.13). Catalysed by cysteine-S-conjugate beta-lyase: I0K15_17055.
  L-Cysteate <=> 3-Sulfopyruvate. L-Cysteate + 2-Oxoglutarate <=> 3-Sulfopyruvate + L-Glutamate (R02433, EC 2.6.1.1). Catalysed by aspartate aminotransferase: I0K15_19450; aspartate aminotransferase: I0K15_01470.
  Pyruvate <=> D-Alanine. D-Alanine + 2-Oxoglutarate <=> Pyruvate + D-Glutamate (R01148, EC 2.6.1.21). Catalysed by D-alanine transaminase: I0K15_13320.
  D-Alanine <=> D-Alanyl-D-alanine. ATP + 2 D-Alanine <=> ADP + Orthophosphate + D-Alanyl-D-alanine (R01150, EC 6.3.2.4). Catalysed by D-alanine-D-alanine ligase: I0K15_04805.
  Pyruvate <=> D-Alanine. D-Amino acid + Pyruvate <=> 2-Oxo acid + D-Alanine (R01344, EC 2.6.1.21). Catalysed by D-alanine transaminase: I0K15_13320.
  Pyruvate <=> Mercaptopyruvate. Mercaptopyruvate + Thioredoxin <=> Hydrogen sulfide + Pyruvate + Thioredoxin disulfide (R03105, EC 2.8.1.2). Catalysed by thiosulfate/3-mercaptopyruvate sulfurtransferase: sseA (I0K15_01480), I0K15_08670, I0K15_17430.
  3-Sulfinylpyruvate <=> 3-Sulfino-L-alanine. 3-Sulfino-L-alanine + 2-Oxoglutarate <=> 3-Sulfinylpyruvate + L-Glutamate (R02619, EC 2.6.1.1). Catalysed by aspartate aminotransferase: I0K15_19450; aspartate aminotransferase: I0K15_01470.
  L-Cysteine + [Enzyme]-cysteine <=> [Enzyme]-S-sulfanylcysteine. [Enzyme]-cysteine + L-Cysteine <=> [Enzyme]-S-sulfanylcysteine + L-Alanine (R07460, EC 2.8.1.7). Catalysed by cysteine desulfurase: I0K15_09860, I0K15_18360.
  Mercaptopyruvate <=> L-Cysteine. L-Cysteine + 2-Oxoglutarate <=> Mercaptopyruvate + Glutamate (R00896, EC 2.6.1.1). Catalysed by aspartate aminotransferase: I0K15_19450; aspartate aminotransferase: I0K15_01470.
  Phosphoenolpyruvate <=> Pyruvate. Nucleoside triphosphate + Pyruvate <=> NDP + Phosphoenolpyruvate (R02320, EC 2.7.1.40). Catalysed by pyruvate kinase: pyk.
  Oxaloacetate <=> L-Aspartate. L-Aspartate + H2O + Oxygen <=> Oxaloacetate + Ammonia + Hydrogen peroxide (R00357, EC 1.4.3.16). Catalysed by L-aspartate oxidase: I0K15_00985.
  Glycine + Glyoxylate <=> D-erythro-3-Hydroxyaspartate. D-erythro-3-Hydroxyaspartate <=> Glycine + Glyoxylate (R09718, EC 4.1.3.41). Catalysed by 3-hydroxy-D-aspartate aldolase: I0K15_09135.
  Glyoxylate <=> Glycolate. Glycolate + NAD+ <=> Glyoxylate + NADH + H+ (R00717, EC 1.1.1.26). Catalysed by glyoxylate reductase: I0K15_05460.
  2-Oxoglutarate <=> Succinyl-CoA. 2-Oxoglutarate + CoA + NAD+ <=> Succinyl-CoA + CO2 + NADH + H+ (R08549, EC 1.2.1.105). Catalysed by 2-oxoglutarate dehydrogenase E1 component: I0K15_05630; dihydrolipoyl dehydrogenase: lpdA; 2-oxoglutarate dehydrogenase E2 component (dihydrolipoamide succinyltransferase): odhB.
  D-Glutamate <=> D-Glutamine. D-Glutamine + H2O <=> D-Glutamate + Ammonia (R01579, EC 3.5.1.2). Catalysed by phosphoribosylformylglycinamidine synthase subunit PurQ / glutaminase: purQ.
  (3S)-Citramalyl-CoA <=> (S)-2-Methylmalate. Succinyl-CoA + (S)-2-Methylmalate <=> Succinate + (3S)-Citramalyl-CoA (R03154, EC 2.8.3.22). Catalysed by itaconate CoA-transferase: I0K15_05895.
  Long-chain acyl-[acyl-carrier protein] <=> 5'-Methylthioadenosine. Acyl-[acyl-carrier protein] + S-Adenosyl-L-methionine <=> Acyl-carrier protein + 5'-Methylthioadenosine + N-Acyl-L-homoserine lactone (R08940, EC 2.3.1.184). Catalysed by acyl homoserine lactone synthase: I0K15_03190.
  Succinate semialdehyde <=> 2,4-Dihydroxyhept-2-enedioate. Succinate semialdehyde + Pyruvate <=> 2,4-Dihydroxyhept-2-enedioate (R01647, EC 4.1.2.52). Catalysed by 4-hydroxy-2-oxoheptanedioate aldolase: I0K15_17925.
  2-Hydroxy-6-oxoocta-2,4,7-trienoate <=> 3-Vinylcatechol. 3-Vinylcatechol + Oxygen <=> 2-Hydroxy-6-oxoocta-2,4,7-trienoate (R05404, EC 1.13.11.2). Catalysed by catechol 2,3-dioxygenase: I0K15_20070.
  2-Methylpropanoyl-CoA <=> 2-Methylprop-2-enoyl-CoA. 2-Methylpropanoyl-CoA + Acceptor <=> 2-Methylprop-2-enoyl-CoA + Reduced acceptor (R02661, EC 1.3.8.7). Catalysed by acyl-CoA dehydrogenase: I0K15_00870, I0K15_05890, I0K15_17770.
  2-Methylprop-2-enoyl-CoA <=> (S)-3-Hydroxyisobutyryl-CoA. 2-Methylprop-2-enoyl-CoA + H2O <=> (S)-3-Hydroxyisobutyryl-CoA (R04224, EC 4.2.1.17). Catalysed by 3-hydroxyacyl-CoA dehydrogenase / enoyl-CoA hydratase / 3-hydroxybutyryl-CoA epimerase: I0K15_00905.
  (S)-3-Hydroxyisobutyrate <=> (S)-Methylmalonate semialdehyde. (S)-3-Hydroxyisobutyrate + NAD+ <=> (S)-Methylmalonate semialdehyde + NADH + H+ (R05066, EC 1.1.1.31). Catalysed by 3-hydroxyisobutyrate dehydrogenase: mmsB (I0K15_10550).
  (S)-Methylmalonate semialdehyde <=> Propanoyl-CoA. (S)-Methylmalonate semialdehyde + CoA + NAD+ <=> Propanoyl-CoA + CO2 + NADH + H+ (R00935, EC 1.2.1.27). Catalysed by malonate-semialdehyde dehydrogenase (acetylating) / methylmalonate-semialdehyde dehydrogenase: I0K15_10525, I0K15_11145.
  (S)-Methylmalonate semialdehyde <=> Methylmalonate. (S)-Methylmalonate semialdehyde + NAD+ + H2O <=> Methylmalonate + NADH + H+ (R03869, EC 1.2.1.3). Catalysed by aldehyde dehydrogenase (NAD+): I0K15_10980.
  (S)-Methylmalonate semialdehyde <=> L-3-Aminoisobutanoate. L-Alanine + (S)-Methylmalonate semialdehyde <=> Pyruvate + L-3-Aminoisobutanoate (R04187, EC 2.6.1.18). Catalysed by beta-alanine--pyruvate transaminase: I0K15_11150.
  Phenylpyruvate <=> 2-Hydroxyphenylacetate. Phenylpyruvate + Oxygen <=> 2-Hydroxyphenylacetate + CO2 (R01372, EC 1.13.11.27). Catalysed by 4-hydroxyphenylpyruvate dioxygenase: hppD.
  D-Phenylalanine <=> Phenylpyruvate. D-Phenylalanine + 2-Oxoglutarate <=> Phenylpyruvate + D-Glutamate (R01582, EC 2.6.1.21). Catalysed by D-alanine transaminase: I0K15_13320.
  2,5-Dihydroxybenzoate <=> Maleylpyruvate. 2,5-Dihydroxybenzoate + Oxygen <=> Maleylpyruvate (R02656, EC 1.13.11.4). Catalysed by gentisate 1,2-dioxygenase: gtdA (I0K15_07950).
  3-Fumarylpyruvate <=> Fumarate + Pyruvate. 3-Fumarylpyruvate + H2O <=> Fumarate + Pyruvate (R01085, EC 3.7.1.20). Catalysed by fumarylpyruvate hydrolase: I0K15_07955.
  L-Phenylalanine <=> 2-Phenylacetamide. L-Phenylalanine + Oxygen <=> 2-Phenylacetamide + CO2 (R00698, EC 1.11.1.21). Catalysed by catalase-peroxidase: katG (I0K15_07445).
  L-Phenylalanine <=> L-Tyrosine. Tetrahydrobiopterin + L-Phenylalanine + Oxygen <=> Dihydrobiopterin + L-Tyrosine + H2O (R01795, EC 1.14.16.1). Catalysed by phenylalanine-4-hydroxylase: I0K15_02070.
  Mandelonitrile <=> Prunasin. Prunasin + H2O <=> Mandelonitrile + D-Glucose (R02558, EC 3.2.1.21). Catalysed by beta-glucosidase: I0K15_11280.
  Prunasin <=> Amygdalin. Prunasin + D-Glucose <=> Amygdalin + H2O (R02985, EC 3.2.1.21). Catalysed by beta-glucosidase: I0K15_11280.
  Quercetin <=> Isoquercitrin. Isoquercitrin + H2O <=> Quercetin + beta-D-Glucose (R13065, EC 3.2.1.21). Catalysed by beta-glucosidase: I0K15_11280.
  4-Coumaryl alcohol <=> p-Hydroxyphenyl lignin (R04007, EC 1.11.1.21). Catalysed by catalase-peroxidase: katG.
  Coniferyl alcohol <=> Guaiacyl lignin (R02596, EC 1.11.1.21). Catalysed by catalase-peroxidase: katG.
  Sinapyl alcohol <=> Syringyl lignin (R03919, EC 1.11.1.21). Catalysed by catalase-peroxidase: katG.
  Itaconate <=> Itaconyl-CoA. ATP + Itaconate + CoA <=> ADP + Orthophosphate + Itaconyl-CoA (R02404, EC 6.2.1.5). Catalysed by succinyl-CoA synthetase alpha subunit: sucD; succinyl-CoA synthetase beta subunit: sucC.
  Itaconate <=> Itaconyl-CoA. Succinyl-CoA + Itaconate <=> Succinate + Itaconyl-CoA (R02407, EC 2.8.3.-). Catalysed by itaconate CoA-transferase: I0K15_05895.
  2-Deoxy-5-keto-D-gluconic acid 6-phosphate <=> 2-Deoxy-5-keto-D-gluconic acid. 2-Deoxy-5-keto-D-gluconic acid + ATP <=> 2-Deoxy-5-keto-D-gluconic acid 6-phosphate + ADP (R05661, EC 2.7.1.92). Catalysed by 5-dehydro-2-deoxygluconokinase: iolC (I0K15_20595).
  GTP <=> GMP. GTP + H2O <=> GMP + Diphosphate (R00426, EC 3.6.1.9). Catalysed by nucleoside triphosphate diphosphatase: mazG.
  GTP <=> Guanosine 3'-diphosphate 5'-triphosphate. ATP + GTP <=> AMP + Guanosine 3'-diphosphate 5'-triphosphate (R00429, EC 2.7.6.5). Catalysed by GTP diphosphokinase / guanosine-3',5'-bis(diphosphate) 3'-diphosphatase: I0K15_01215.
  Guanosine 3'-diphosphate 5'-triphosphate <=> Guanosine 3',5'-bis(diphosphate). Guanosine 3'-diphosphate 5'-triphosphate + H2O <=> Guanosine 3',5'-bis(diphosphate) + Orthophosphate (R03409, EC 3.6.1.11, 3.6.1.40). Catalysed by exopolyphosphatase / guanosine-5'-triphosphate,3'-diphosphate pyrophosphatase: I0K15_04555, I0K15_17200.
  Guanosine 3',5'-bis(diphosphate) <=> GDP. Guanosine 3',5'-bis(diphosphate) + H2O <=> GDP + Diphosphate (R00336, EC 3.1.7.2). Catalysed by GTP diphosphokinase / guanosine-3',5'-bis(diphosphate) 3'-diphosphatase: I0K15_01215.
  GDP <=> GTP. GTP + Pyruvate <=> GDP + Phosphoenolpyruvate (R00430, EC 2.7.1.40). Catalysed by pyruvate kinase: pyk.
  Guanine <=> GMP. GMP + Diphosphate <=> Guanine + 5-Phospho-alpha-D-ribose 1-diphosphate (R01229, EC 2.4.2.22, 2.4.2.8). Catalysed by hypoxanthine phosphoribosyltransferase: hpt (I0K15_17450); xanthine phosphoribosyltransferase: gpt (I0K15_01780).
  Xanthine <=> Xanthosine 5'-phosphate. Xanthosine 5'-phosphate + Diphosphate <=> Xanthine + 5-Phospho-alpha-D-ribose 1-diphosphate (R02142, EC 2.4.2.22, 2.4.2.8). Catalysed by hypoxanthine phosphoribosyltransferase: hpt; xanthine phosphoribosyltransferase: gpt.
  Xanthosine 5'-phosphate <=> Xanthosine. Xanthosine 5'-phosphate + H2O <=> Xanthosine + Orthophosphate (R02719, EC 3.1.3.5). Catalysed by 5'/3'-nucleotidase: surE; 5'-nucleotidase / UDP-sugar diphosphatase: I0K15_03590.
  Xanthosine <=> Xanthine. Xanthosine + Orthophosphate <=> Xanthine + alpha-D-Ribose 1-phosphate (R02297, EC 2.4.2.1). Catalysed by purine-nucleoside phosphorylase: I0K15_05050.
  dGTP <=> dGMP. dGTP + H2O <=> dGMP + Diphosphate (R01855, EC 3.6.1.-). Catalysed by XTP/dITP diphosphohydrolase: rdgB (I0K15_09215).
  dGTP <=> Deoxyguanosine. dGTP + H2O <=> Deoxyguanosine + Triphosphate (R01856, EC 3.1.5.1). Catalysed by dGTPase: I0K15_15250.
  Deoxyguanosine <=> dGMP. dGMP + H2O <=> Deoxyguanosine + Orthophosphate (R01968, EC 3.1.3.5, 3.1.3.89). Catalysed by 5'/3'-nucleotidase: surE; 5'-nucleotidase: I0K15_10885; 5'-nucleotidase / UDP-sugar diphosphatase: I0K15_03590.
  Deoxyguanosine <=> Guanine. Deoxyguanosine + Orthophosphate <=> Guanine + 2-Deoxy-D-ribose 1-phosphate (R01969, EC 2.4.2.1). Catalysed by purine-nucleoside phosphorylase: I0K15_05050.
  Folinic acid <=> 5,10-Methenyltetrahydrofolate. ATP + Folinic acid + H+ <=> ADP + Orthophosphate + 5,10-Methenyltetrahydrofolate (R02301, EC 6.3.3.2). Catalysed by 5-formyltetrahydrofolate cyclo-ligase: I0K15_14465.
  Tetrahydrofolate <=> 10-Formyltetrahydrofolate. L-Methionyl-tRNA + 10-Formyltetrahydrofolate <=> Tetrahydrofolate + N-Formylmethionyl-tRNA (R03940, EC 2.1.2.9). Catalysed by methionyl-tRNA formyltransferase: I0K15_17075.
  Tetrahydrofolate <=> 5,10-Methenyltetrahydrofolate. 5'-Phosphoribosylglycinamide + 5,10-Methenyltetrahydrofolate + H2O <=> 5'-Phosphoribosyl-N-formylglycinamide + Tetrahydrofolate (R04326, EC 2.1.2.2). Catalysed by phosphoribosylglycinamide formyltransferase 1: I0K15_19195.
  L-Methionine <=> Methanethiol. O-Acetyl-L-homoserine + Methanethiol <=> L-Methionine + Acetate (R00651, EC 2.5.1.49). Catalysed by O-acetylhomoserine (thiol)-lyase: I0K15_06635.
  Thiosulfate <=> Sulfite. Thiosulfate + Cyanide ion <=> Sulfite + Thiocyanate (R01931, EC 2.8.1.1). Catalysed by thiosulfate/3-mercaptopyruvate sulfurtransferase: sseA, I0K15_08670, I0K15_17430.
  AMP <=> Adenine. AMP + H2O <=> Adenine + D-Ribose 5-phosphate (R00182, EC 3.2.2.4). Catalysed by AMP nucleosidase: I0K15_11350.
  Adenosine <=> Adenine. Adenosine + Orthophosphate <=> Adenine + alpha-D-Ribose 1-phosphate (R01561, EC 2.4.2.1). Catalysed by purine-nucleoside phosphorylase: I0K15_05050; purine-nucleoside/S-methyl-5'-thioadenosine phosphorylase / adenosine deaminase: pgeF.
  AMP <=> Adenine. AMP + Diphosphate <=> Adenine + 5-Phospho-alpha-D-ribose 1-diphosphate (R00190, EC 2.4.2.7). Catalysed by adenine phosphoribosyltransferase: I0K15_10795.
  ATP <=> AMP. ATP + H2O <=> AMP + Diphosphate (R00087, EC 3.6.1.9). Catalysed by nucleoside triphosphate diphosphatase: mazG.
  3',5'-Cyclic AMP <=> AMP. 3',5'-Cyclic AMP + H2O <=> AMP (R00191, EC 3.1.4.53). Catalysed by 3',5'-cyclic-AMP phosphodiesterase: I0K15_03140, I0K15_18005.
  dATP <=> dADP. dATP + Pyruvate <=> dADP + Phosphoenolpyruvate (R01138, EC 2.7.1.40). Catalysed by pyruvate kinase: pyk.
  dADP <=> dAMP. ATP + dAMP <=> ADP + dADP (R01547, EC 2.7.4.3). Catalysed by adenylate kinase: I0K15_11750.
  dAMP <=> Deoxyadenosine. dAMP + H2O <=> Deoxyadenosine + Orthophosphate (R02088, EC 3.1.3.5, 3.1.3.89). Catalysed by 5'/3'-nucleotidase: surE; 5'-nucleotidase: I0K15_10885; 5'-nucleotidase / UDP-sugar diphosphatase: I0K15_03590.
  Deoxyadenosine <=> Deoxyinosine. Deoxyadenosine + H2O <=> Deoxyinosine + Ammonia (R02556, EC 3.5.4.4). Catalysed by adenosine deaminase: add.
  Deoxyadenosine <=> Adenine. Deoxyadenosine + Orthophosphate <=> Adenine + 2-Deoxy-D-ribose 1-phosphate (R02557, EC 2.4.2.1). Catalysed by purine-nucleoside phosphorylase: I0K15_05050.
  Sulfite <=> Sulfate. Sulfite + Quinone + H2O <=> Sulfate + Hydroquinone (R11487, EC 1.8.5.6). Catalysed by sulfite dehydrogenase (quinone) subunit SoeA: I0K15_19145; sulfite dehydrogenase (quinone) subunit SoeB: I0K15_19150; sulfite dehydrogenase (quinone) subunit SoeC: I0K15_19160.
  Methanethiol <=> Dimethyl sulfide. S-Adenosyl-L-methionine + Methanethiol <=> S-Adenosyl-L-homocysteine + Dimethyl sulfide (R11546, EC 2.1.1.334). Catalysed by methanethiol S-methyltransferase: I0K15_16380.
  L-Methionine <=> L-Methionine S-oxide. L-Methionine + Thioredoxin disulfide + H2O <=> L-Methionine S-oxide + Thioredoxin (R02025, EC 1.8.4.14). Catalysed by L-methionine (R)-S-oxide reductase: I0K15_08775.
  Cob(I)yrinate a,c diamide <=> Adenosyl cobyrinate a,c diamide. Cob(I)yrinate a,c diamide + ATP <=> Adenosyl cobyrinate a,c diamide + Triphosphate (R05220, EC 2.5.1.17). Catalysed by cob(I)alamin adenosyltransferase: I0K15_00480; cob(I)alamin adenosyltransferase: cobO.
  Phytyl diphosphate <=> Geranylgeranyl diphosphate. Geranylgeranyl diphosphate + 3 H+ + 3 NADPH <=> Phytyl diphosphate + 3 NADP+ (R02063, EC 1.3.1.83). Catalysed by geranylgeranyl diphosphate/geranylgeranyl-bacteriochlorophyllide a reductase: I0K15_16865.
  1-(5'-Phosphoribosyl)-5-amino-4-imidazolecarboxamide <=> 5-Amino-4-imidazolecarboxyamide. 1-(5'-Phosphoribosyl)-5-amino-4-imidazolecarboxamide + Diphosphate <=> 5-Amino-4-imidazolecarboxyamide + 5-Phospho-alpha-D-ribose 1-diphosphate (R04378, EC 2.4.2.7). Catalysed by adenine phosphoribosyltransferase: I0K15_10795.
  Hypoxanthine <=> Adenine. Adenine + H2O <=> Hypoxanthine + Ammonia (R01244, EC 3.5.4.2). Catalysed by adenine deaminase: ade (I0K15_11355).
  Hypoxanthine <=> Deoxyinosine. Deoxyinosine + Orthophosphate <=> Hypoxanthine + 2-Deoxy-D-ribose 1-phosphate (R02748, EC 2.4.2.1). Catalysed by purine-nucleoside phosphorylase: I0K15_05050.
  IMP <=> Hypoxanthine. IMP + Diphosphate <=> Hypoxanthine + 5-Phospho-alpha-D-ribose 1-diphosphate (R01132, EC 2.4.2.8). Catalysed by hypoxanthine phosphoribosyltransferase: hpt.
  all-trans-Neurosporene <=> Chloroxanthin. all-trans-Neurosporene + H2O <=> Chloroxanthin (R07532, EC 4.2.1.131). Catalysed by carotenoid 1,2-hydratase: I0K15_00035.
  Chloroxanthin <=> 3,4-Dihydrospheroidene. Chloroxanthin + S-Adenosyl-L-methionine <=> 3,4-Dihydrospheroidene + S-Adenosyl-L-homocysteine (R07533, EC 2.1.1.210). Catalysed by demethylspheroidene O-methyltransferase: I0K15_00020.
  Chloroxanthin <=> Demethylspheroidene (R07534, EC 1.3.99.27). Catalysed by 1-hydroxycarotenoid 3,4-desaturase: crtI.
  Demethylspheroidene <=> Spheroidene. Demethylspheroidene + S-Adenosyl-L-methionine <=> Spheroidene + S-Adenosyl-L-homocysteine (R07535, EC 2.1.1.210). Catalysed by demethylspheroidene O-methyltransferase: I0K15_00020.
  Spheroidene <=> Hydroxyspheroidene. Spheroidene + H2O <=> Hydroxyspheroidene (R07536, EC 4.2.1.131). Catalysed by carotenoid 1,2-hydratase: I0K15_00035.
  Hydroxyspheroidene <=> Hydroxyspheroidenone. Hydroxyspheroidene + 2 Oxygen + 4 Reduced ferredoxin + 4 H+ <=> Hydroxyspheroidenone + 3 H2O + 4 Oxidized ferredoxin (R07538, EC 1.14.15.9). Catalysed by spheroidene monooxygenase: I0K15_00055.
  Spheroidene <=> Spheroidenone. Spheroidene + 2 Oxygen + 4 Reduced ferredoxin + 4 H+ <=> Spheroidenone + 3 H2O + 4 Oxidized ferredoxin (R07537, EC 1.14.15.9). Catalysed by spheroidene monooxygenase: I0K15_00055.
  Spheroidenone <=> Hydroxyspheroidenone. Spheroidenone + H2O <=> Hydroxyspheroidenone (R07539, EC 4.2.1.131). Catalysed by carotenoid 1,2-hydratase: I0K15_00035.
  Dimethylallyl diphosphate <=> tRNA containing 6-isopentenyladenosine. Dimethylallyl diphosphate + tRNA adenine <=> Diphosphate + tRNA containing 6-isopentenyladenosine (R01122, EC 2.5.1.75). Catalysed by tRNA dimethylallyltransferase: miaA (I0K15_19930).
  3-Methyl-2-oxobutanoic acid <=> [Dihydrolipoyllysine-residue (2-methylpropanoyl)transferase] S-(2-methylpropanoyl)dihydrolipoyllysine. 3-Methyl-2-oxobutanoic acid + Enzyme N6-(lipoyl)lysine <=> [Dihydrolipoyllysine-residue (2-methylpropanoyl)transferase] S-(2-methylpropanoyl)dihydrolipoyllysine + CO2 (R01701, EC 1.2.4.4). Catalysed by 2-oxoisovalerate dehydrogenase E1 component: I0K15_18220.
  2-Oxobutanoate <=> 2-(alpha-Hydroxypropyl)thiamine diphosphate. 2-Oxobutanoate + Thiamin diphosphate <=> 2-(alpha-Hydroxypropyl)thiamine diphosphate + CO2 (R10996, EC 1.2.4.4). Catalysed by 2-oxoisovalerate dehydrogenase E1 component: I0K15_18220.
  2-(alpha-Hydroxypropyl)thiamine diphosphate <=> Enzyme N6-(S-propyldihydrolipoyl)lysine. 2-(alpha-Hydroxypropyl)thiamine diphosphate + Enzyme N6-(lipoyl)lysine <=> Enzyme N6-(S-propyldihydrolipoyl)lysine + Thiamin diphosphate (R10997, EC 1.2.4.4). Catalysed by 2-oxoisovalerate dehydrogenase E1 component: I0K15_18220.
  (S)-3-Methyl-2-oxopentanoic acid <=> [Dihydrolipoyllysine-residue (2-methylpropanoyl)transferase] S-(2-methylbutanoyl)dihydrolipoyllysine. (S)-3-Methyl-2-oxopentanoic acid + Enzyme N6-(lipoyl)lysine <=> [Dihydrolipoyllysine-residue (2-methylpropanoyl)transferase] S-(2-methylbutanoyl)dihydrolipoyllysine + CO2 (R04225, EC 1.2.4.4). Catalysed by 2-oxoisovalerate dehydrogenase E1 component: I0K15_18220.
  alpha-D-Glucose <=> D-Fructose (R00878, EC 5.3.1.5). Catalysed by xylose isomerase: xylA (I0K15_14875).
  D-Fructose <=> D-Fructose 6-phosphate. ATP + D-Fructose <=> ADP + D-Fructose 6-phosphate (R00760, EC 2.7.1.4). Catalysed by fructokinase: I0K15_11315, I0K15_19440.
  D-Fructose 1-phosphate <=> Glycerone phosphate. D-Fructose 1-phosphate <=> Glycerone phosphate + D-Glyceraldehyde (R02568, EC 4.1.2.13). Catalysed by fructose-bisphosphate aldolase, class II: I0K15_20605; fructose-bisphosphate aldolase, class I: I0K15_18720.
  D-Mannose <=> D-Mannose 6-phosphate. Protein N(pi)-phospho-L-histidine + D-Mannose <=> Protein histidine + D-Mannose 6-phosphate (R02630, EC 2.7.1.191). Catalysed by mannose PTS system EIIA component: I0K15_01100.
  alpha-D-Glucose <=> beta-D-Glucose (R01602, EC 5.1.3.3). Catalysed by aldose 1-epimerase: I0K15_17270.
  CTP <=> CMP. CTP + H2O <=> CMP + Diphosphate (R00515, EC 3.6.1.9, 3.6.1.-). Catalysed by nucleoside triphosphate diphosphatase: mazG; nucleoside triphosphate pyrophosphatase: I0K15_09265, maf (I0K15_16110).
